Cardiolipin Biosynthesis CL(15:0/24:0/24:0/a-25:0) (SMP0300330)

Organism: Mus musculus
Category: Metabolite Pathway / Metabolic

Reactions among these elements
1. Dihydroxyacetone phosphate + NADH => Glycerol 3-phosphate + NAD; catalysed by Glycerol-3-phosphate dehydrogenase [NAD(+)], cytoplasmic (Gpd1)
2. CDP-DG(15:0/15:0) + Glycerol 3-phosphate => PGP(15:0/15:0) + Cytidine monophosphate; catalysed by CDP-diacylglycerol--glycerol-3-phosphate 3-phosphatidyltransferase, mitochondrial

Proteins
Glycerol-3-phosphate dehydrogenase [NAD(+)], cytoplasmic (Gpd1, P13707); Glycerol-3-phosphate dehydrogenase [NAD(+)], cytoplasmic (Gpd1, Q5DTS5); 1-Acyl-sn-glycerol-3-phosphate acyltransferase epsilon (Agpat5, Q9D1E8); 1-acyl-sn-glycerol-3-phosphate acyltransferase epsilon (Agpat5, Q8CGN6); Phosphatidate cytidylyltransferase 2 (Cds2, Q99L43); Phosphatidate cytidylyltransferase 2 (Cds2, Q6NSU1); CDP-diacylglycerol--glycerol-3-phosphate 3-phosphatidyltransferase, mitochondrial (Pgs1, Q8BHF7); CDP-diacylglycerol--glycerol-3-phosphate 3-phosphatidyltransferase, mitochondrial (Pgs1, Q8R4R7); Phosphatidylglycerophosphatase and protein-tyrosine phosphatase 1 (Ptpmt1, Q66GT5); Phosphatidylglycerophosphatase and protein-tyrosine phosphatase 1 (Ptpmt1, Q9D622); Glycerol-3-phosphate acyltransferase; Cardiolipin synthase

Genes in the diagram
Gpam, Crls1

Metabolites
CDP-DG(15:0/15:0); Coenzyme A; Cytidine monophosphate; Cytidine triphosphate; Dihydroxyacetone phosphate; Glycerol 3-phosphate; Hydrogen Ion; LysoPA(15:0/0:0); NAD; NADH; Oleoyl-CoA; PA(15:0/15:0); PG(16:0/16:0); PGP(15:0/15:0); Phosphate; Pyrophosphate; Tetradecanoyl-CoA ; Water

Description
Cardiolipin (CL) is an important component of the inner mitochondrial membrane where it constitutes about 20% of the total lipid composition. It is essential for the optimal function of numerous enzymes that are involved in mitochondrial energy metabolism (Wikipedia). Cardiolipin biosynthesis occurs mainly in the mitochondria, but there also exists an alternative synthesis route for CDP-diacylglycerol that takes place in the endoplasmic reticulum. This second route may supplement this pathway. All membrane-localized enzymes are coloured dark green in the image. First, dihydroxyacetone phosphate (or glycerone phosphate) from glycolysis is used by the cytosolic enzyme glycerol-3-phosphate dehydrogenase [NAD(+)] to synthesize sn-glycerol 3-phosphate. Second, the mitochondrial outer membrane enzyme glycerol-3-phosphate acyltransferase esterifies an acyl-group to the sn-1 position of sn-glycerol 3-phosphate to form 1-acyl-sn-glycerol 3-phosphate (lysophosphatidic acid or LPA). Third, the enzyme 1-acyl-sn-glycerol-3-phosphate acyltransferase converts LPA into phosphatidic acid (PA or 1,2-diacyl-sn-glycerol 3-phosphate) by esterifying an acyl-group to the sn-2 position of the glycerol backbone. PA is then transferred to the inner mitochondrial membrane to continue cardiolipin synthesis. Fourth, magnesium-dependent phosphatidate cytidylyltransferase catalyzes the conversion of PA into CDP-diacylglycerol. Fifth, CDP-diacylglycerol--glycerol-3-phosphate 3-phosphatidyltransferase synthesizes phosphatidylglycerophosphate (PGP). Sixth, phosphatidylglycerophosphatase and protein-tyrosine phosphatase dephosphorylates PGP to form phosphatidylglycerol (PG). Last, cardiolipin synthase catalyzes the synthesis of cardiolipin by transferring a phosphatidyl group from a second CDP-diacylglycerol to PG. It requires a divalent metal cation cofactor.

References
PMID 3027100, PMID 3755721, PMID 3015943, PMID 1721057, PMID 16682971, PMID 16141072